Glycolysis / Gluconeogenesis in Blautia sp. CAG:257 (metagenomic species pangenome msp_0052)
Subsystem of Gut microbiome atlas model msp_0052, a genome-scale metabolic model of Blautia sp. CAG:257 (metagenomic species pangenome msp_0052). It holds 23 reactions.
The model file names no subsystems; reactions are grouped by the subsystem or pathway that their identifiers have in BiGG, VMH, KEGG or MetaCyc, so a group may be only a fragment of its pathway.

- ATP + Oxaloacetate + H+ → ADP + CO2 + Phosphoenolpyruvate in the cytosol. ATP:oxaloacetate carboxy-lyase (transphosphorylating) (EC 4.1.1.49), no gene assigned.
- ADP + Phosphoenolpyruvate → ATP + Pyruvate in the cytosol. ATP:pyruvate O2-phosphotransferase (EC 2.7.1.40), no gene assigned.
- Pyruvate + TPP + H+ → CO2 + 2-Hydroxyethyl-ThPP in the cytosol. pyruvate:thiamin diphosphate acetaldehydetransferase (EC 1.2.4.1, 2.2.1.6, 4.1.1.1), no gene assigned.
- NADH + Pyruvate + H+ → NAD + L-Lactate in the cytosol. (S)-Lactate:NAD+ oxidoreductase (EC 1.1.1.27), no gene assigned.
- CoA + Pyruvate + 2 Oxidizedferredoxin → CO2 + Acetyl-CoA + 2 H+ + 2 Reducedferredoxin in the cytosol. pyruvate:ferredoxin 2-oxidoreductase (CoA-acetylating) (EC 1.2.7.1), no gene assigned.
- 2-Phospho-D-glycerate ⇌ H2O + Phosphoenolpyruvate in the cytosol. 2-Phospho-D-glycerate hydro-lyase (EC 4.2.1.11), no gene assigned.
- NADP + Ethanol ⇌ NADPH + H+ + Acetaldehyde in the cytosol. Ethanol:NADP+ oxidoreductase (EC 1.1.1.2, 1.1.1.71), no gene assigned.
- H2O + NAD + Acetaldehyde → NADH + Acetate + 2 H+ in the cytosol. Acetaldehyde:NAD+ oxidoreductase (EC 1.2.1.3, 1.2.1.5), no gene assigned.
- NAD + Ethanol ⇌ NADH + H+ + Acetaldehyde in the cytosol. Ethanol:NAD+ oxidoreductase (EC 1.1.1.1, 1.1.1.71), no gene assigned.
- Glucose-1-phosphate ⇌ D-glucose-6-phosphate in the cytosol. alpha-D-Glucose 1-phosphate 1,6-phosphomutase (EC 5.4.2.2, 5.4.2.5), no gene assigned.
- D-glucose-6-phosphate ⇌ beta-D-Glucose 6-phosphate in the cytosol. alpha-D-Glucose 6-phosphate ketol-isomerase (EC 5.1.3.15, 5.3.1.9), no gene assigned.
- beta-D-Glucose 6-phosphate ⇌ D-fructose-6-phosphate in the cytosol. beta-D-Glucose 6-phosphate ketol-isomerase (EC 5.3.1.9), no gene assigned.
- Glyceraldehyde3-phosphate ⇌ Glycerone-phosphate in the cytosol. D-Glyceraldehyde-3-phosphate ketol-isomerase (EC 5.3.1.1), no gene assigned.
- NAD + Phosphate + Glyceraldehyde3-phosphate ⇌ NADH + 1,3-Bisphospho-D-glycerate in the cytosol. D-Glyceraldehyde-3-phosphate:NAD+ oxidoreductase(phosphorylating) (EC 1.2.1.12, 1.2.1.13, 1.2.1.59), no gene assigned.
- ADP + 1,3-Bisphospho-D-glycerate → ATP + H+ + 3-Phosphoglycerate in the cytosol. ATP:3-phospho-D-glycerate 1-phosphotransferase (EC 2.7.2.3), no gene assigned.
- 2-Phospho-D-glycerate ⇌ 3-Phosphoglycerate in the cytosol. 2-Phospho-D-glycerate 2,3-phosphomutase (EC 5.4.2.1, 5.4.2.4), no gene assigned.
- D-Glucose ⇌ beta-D-Glucose in the cytosol. alpha-D-Glucose 1-epimerase (EC 5.1.3.3), no gene assigned.
- ATP + beta-D-Glucose → ADP + beta-D-Glucose 6-phosphate in the cytosol. ATP:D-glucose 6-phosphotransferase (EC 2.7.1.1, 2.7.1.2), no gene assigned.
- D-Glucose + H+ + Protein N-pros-phosphohistidine → D-glucose-6-phosphate + Protein histidine in the cytosol. Protein-N(pai)-phosphohistidine:sugar N(pai)-phosphotransferase (EC 2.7.1.69), no gene assigned.
- H+ + Salicin + Protein N-pros-phosphohistidine → Salicin-6P + Protein histidine in the cytosol. Protein-N(pai)-phosphohistidine:sugar N(pai)-phosphotransferase (EC 2.7.1.69), no gene assigned.
- H2O + Salicin-6P → beta-D-Glucose 6-phosphate + Saligenin in the cytosol. Salicin 6-phosphate glucohydrolase (EC 3.2.1.86), no gene assigned.
- H+ + Ursin + Protein N-pros-phosphohistidine → Arbutin-6P + Protein histidine in the cytosol. Protein-N(pai)-phosphohistidine:sugar N(pai)-phosphotransferase (EC 2.7.1.69), no gene assigned.
- H2O + Arbutin-6P → Quinol + beta-D-Glucose 6-phosphate in the cytosol. Arbutin 6-phosphate glucohydrolase (EC 3.2.1.86), no gene assigned.